bisabolene biosynthesis (engineered) in Lactobacillus ultunensis DSM 16047
Subsystem of Generated by homology with MetaCyc database (JunGeng/Microbiota-D3), a genome-scale metabolic model of Lactobacillus ultunensis DSM 16047. It holds 3 reactions and 2 genes.

reaction | equation | compartment | EC | gene rule | PMID
isopentenyl-diphosphate Delta-isomerase;isopentenyl-diphosphate delta-isomerase;isopentenyl diphosphate isomerase;isopentenyl pyrophosphate isomerase;IPP isomerase | isopentenyl diphosphate <=> dimethylallyl diphosphate | system | 5.3.3.2 | WP_040529693.1 | -
geranyl pyrophosphate synthase;dimethylallyltransferase;geranylpyrophosphate synthase;geranyl diphosphate synthase;dimethylallyltranstransferase | dimethylallyl diphosphate + isopentenyl diphosphate => geranyl diphosphate + diphosphate | system | 2.5.1.1 | WP_007125352.1 | -
farnesyl diphosphate synthase;omega,E,E-farnesyl diphosphate synthase;farnesyl pyrophosphate synthase | isopentenyl diphosphate + geranyl diphosphate => (2E,6E)-farnesyl diphosphate + diphosphate | system | 2.5.1.10 | WP_007125352.1 | -